Citric Acid Cycle in an organism or community that the file does not name
Subsystem of model (lasillje/MSC-Thermo), a genome-scale metabolic model of an organism or community that the file does not name. It holds 10 reactions.
The model file names no subsystems; reactions are grouped by the subsystem or pathway that their identifiers have in BiGG, VMH, KEGG or MetaCyc, so a group may be only a fragment of its pathway.

1. Fumarate reductase, EC 1.3.99.1
   2-Demethylmenaquinol 8 + Fumarate + 0.108272 H+ <-> 2-Demethylmenaquinone 8 + Succinate  (cytosol)

2. Fumarate reductase
   Fumarate + Menaquinol 8 <-> Menaquinone 8 + Succinate  (cytosol)

3. Malate dehydrogenase (menaquinone 8 as acceptor)
   mal-L + Menaquinone 8 <-> Menaquinol 8 + Oxaloacetate  (cytosol)

4. Citrate synthase, EC 2.3.3.1, 2.3.3.16, 2.3.3.3
   Acetyl-CoA + H2O + Oxaloacetate <-> Citrate + CoA + H+  (cytosol)

5. Aconitate hydratase, EC 4.2.1.3
   Citrate <-> Isocitrate  (cytosol)

6. Isocitrate dehydrogenase (NADP), EC 1.1.1.42
   Isocitrate + NADP+ + H2O <-> 2-Oxoglutarate + co2tot + NADPH + H+  (cytosol)

7. Citrate lyase, EC 4.1.3.6
   Citrate -> Acetate + Oxaloacetate  (cytosol)

8. Malate dehydrogenase, EC 1.1.1.299, 1.1.1.37
   mal-L + NAD+ <-> NADH + Oxaloacetate + H+  (cytosol)

9. Succinyl-CoA synthetase (ADP-forming), EC 6.2.1.5
   ATP C10H12N5O13P3 + CoA + Succinate <-> ADP C10H12N5O10P2 + Phosphate + Succinyl-CoA  (cytosol)

10. Malate dehydrogenase (ubiquinone 8 as acceptor)
   mal-L + Ubiquinone-8 -> Oxaloacetate + Ubiquinol-8  (cytosol)